AGORA2 Klebsiella pneumoniae VAKPC254: Glutathione metabolism
Organism: Klebsiella pneumoniae VAKPC254
13 reactions and 28 genes.
Reactions are grouped by the subsystem they have in other AGORA2 strains.

- L-cysteinylglycine + H2O → L-cysteine + Glycine in the cytoplasm. Alanyl Aminopeptidase (Cys-Gly) (EC 3.4.11.1, 3.4.11.2, 3.4.11.23, 3.4.13.-, 3.4.13.18), encoded by WP_002904806.1 or HK37_RS05625 or HK37_RS12770 or HK37_RS24825 or HK37_RS23500 or HK37_RS23165 or HK37_RS11470 or HK37_RS10165 or WP_002913953.1 or HK37_RS11470. Rhea 28786; KEGG R00899; MetaNetX MNXR95828.
- ATP + L-cysteine + L-glutamate → ADP + gamma-L-Glutamyl-L-cysteine + H+ + phosphate in the cytoplasm. Gamma-Glutamylcysteine Synthetase (EC 6.3.2.2), encoded by WP_002914353.1 or HK37_RS11090. Rhea 13288; KEGG R00894; MetaNetX MNXR100074.
- ATP + gamma-L-Glutamyl-L-cysteine + Glycine → ADP + Reduced glutathione + H+ + phosphate in the cytoplasm. Glutathione Synthetase (EC 6.3.2.3), encoded by HK37_RS06885. Rhea 13560; KEGG R00497; MetaNetX MNXR100450.
- 15(S)-HPETE(1-) + 2 Reduced glutathione ⇌ Oxidized glutathione + H2O + (15S)-15-Hydroxy-5,8,11-cis-13-trans-eicosatetraenoate in the cytoplasm. Glutathione: 15-HPETE oxidoreductase, encoded by HK37_RS11125 or WP_002901230.1 or WP_002909084.1.
- 2 Reduced glutathione + NADP+ ⇌ Oxidized glutathione + H+ + NADPH in the cytoplasm. glutathione disulfide reductase (EC 1.8.1.7), encoded by HK37_RS03830. MetaNetX MNXR2826.
- 2 Reduced glutathione + Hydrogen peroxide → Oxidized glutathione + 2 H2O in the cytoplasm. Glutathione Peroxidase (EC 1.11.1.9), encoded by HK37_RS11125 or WP_002909084.1 or WP_002901230.1 or HK37_RS11125 or WP_002909084.1 or WP_002901230.1. MetaNetX MNXR2828.
- (gamma-Glutamylcysteine)n-glycine + Reduced glutathione ⇌ [Glu(-Cys)]n+1-Gly + Glycine in the cytoplasm. Glutathione:poly(4-glutamyl-cysteinyl)glycine 4-glutamylcysteinyltransferase, encoded by WP_004151873.1 or WP_004151413.1.
- gamma-L-Glutamyl-L-cysteine → 5-oxoprolinate + L-cysteine in the cytoplasm. (5-L-Glutamyl)-L-Amino-Acid 5-Glutamyltransferase (Cyclizing) (EC 2.3.2.4), encoded by WP_002886724.1 or WP_002910650.1. KEGG R02743; MetaNetX MNXR105350.
- 5-oxoprolinate + ATP + 2 H2O → ADP + L-glutamate + H+ + phosphate in the cytoplasm. 5-Oxoproline Amidohydrolase (ATP-Hydrolysing) (Ir) (EC 3.5.2.9), encoded by HK37_RS06925 or WP_004151024.1 or WP_002916572.1. MetaNetX MNXR33124.
- L-3-Cyanoalanine + L-glutamate + H+ ⇌ gamma-Glutamyl-beta-cyanoalanine + H2O in the cytoplasm. (5-Glutamyl)-peptide:amino-acid 5-glutamyltransferase (EC 2.3.2.2), encoded by HK37_RS22260 or HK37_RS24220. MetaNetX MNXR74185.
- L-3-Cyanoalanine + L-glutamate + 2 H+ → gamma-Glutamyl-3-aminopropiononitrile + CO2 + H2O in the cytoplasm. (5-Glutamyl)-peptide:amino-acid 5-glutamyltransferase (EC 2.3.2.2), encoded by HK37_RS22260 or HK37_RS24220. MetaNetX MNXR79647.
- L-cysteinylglycine + L-glutamate → Reduced glutathione + H2O in the cytoplasm. Gamma-glutamyltransferase (EC 2.3.2.2), encoded by HK37_RS22260 or HK37_RS24220. MetaNetX MNXR31648.
- N1,N8-Bis(glutathionyl)spermidine + Hydroperoxide ⇌ H2O + ROH + Trypanothione disulfide in the cytoplasm. trypanothione:hydroperoxide oxidoreductase, encoded by WP_002906030.1 or WP_002913805.1 or WP_002890386.1.